One subsystem of SRR9220403.asm1 (Gibbons-Lab/2021_microbiome_course_data), a genome-scale metabolic model of an organism or community that the file does not name: 6 reactions and 4 genes.
The model file names no subsystems; reactions are grouped by the subsystem or pathway that their identifiers have in BiGG, VMH, KEGG or MetaCyc, so a group may be only a fragment of its pathway.

- 2-C-methyl-D-erythritol 2,4-cyclodiphosphate + 2 Reduced ferredoxin => 2 Oxidized ferredoxin + H2O + Hmbpp c in the cytosol. HMEDS, encoded by k141_200_7.
- 2 H+ + Hmbpp c + NADH => H2O + Isopentenyl diphosphate + NAD+ in the cytosol. HMEDR, encoded by k141_878_82.
- Farnesyl diphosphate + 7 Isopentenyl diphosphate => All trans Decaprenyl diphosphate + 7 Diphosphate in the cytosol. Decaprenyl synthase (EC 2.5.1.91), encoded by k141_243_36 or k141_86_39.
- All trans Decaprenyl diphosphate + Isopentenyl diphosphate + H+ => Diphosphate + Undecaprenyl diphosphate in the cytosol. Undecaprenyl-diphosphate synthase, encoded by k141_86_39.
- Geranylgeranyl diphosphate + 7 Isopentenyl diphosphate + H+ => 7 Diphosphate + Undecaprenyl diphosphate in the cytosol. IPDPUDCT, encoded by k141_86_39.
- 2-C-methyl-D-erythritol 2,4-cyclodiphosphate + H+ => 1-hydroxy-2-methyl-2-(E)-butenyl 4-diphosphate + H2O in the cytosol. 2C-methyl-D-erythritol 2,4 cyclodiphosphate dehydratase, encoded by k141_200_7.

Genes: k141_243_36, k141_86_39, k141_878_82, k141_200_7

Subsystem: Polyprenyl Metabolism